28133.90 (emmamglass/Bacterial_Pathogens_GENRE_Database): Citrate cycle (TCA cycle)
Organism: Prevotella nigrescens
5 reactions and 14 genes.
The model file names no subsystems; reactions are grouped by the subsystem or pathway that their identifiers have in BiGG, VMH, KEGG or MetaCyc, so a group may be only a fragment of its pathway.
Identifiers like tped:TPE_2237 are KEGG genes, often of other species, which seem to stand in for this genome's matching genes.

1. Complex_II, EC 1.3.5.1
   Succinate + Q <-> Fumarate + QH2  (cytosol)
   Genes: tped:TPE_2237 or peo:AS203_11950 or pit:PIN17_A0522 or pro:HMPREF0669_00938 or ful:C4N20_05175 or caba:SBC2_75270

2. Fumarate Hydratase, EC 4.2.1.2
   L-Malate <-> H2O + Fumarate  (cytosol)
   Genes: pit:PIN17_0471 or pit:PIN17_A1885 or pit:PIN17_0472

3. Pyruvic Carboxylase, EC 6.4.1.1
   H2CO3 + ATP + Pyruvate -> Oxaloacetate + ADP + Phosphate + H+  (cytosol)
   Genes: ock:EXM22_15195 or pit:PIN17_A1140

4. Malate Dehydrogenase (Nad), EC 1.1.1.299, 1.1.1.37
   NAD + L-Malate <-> NADH + Oxaloacetate + H+  (cytosol)
   Genes: pit:PIN17_A0937

5. Succinate Thiokinase, EC 6.2.1.5
   ATP + CoA + Succinate <-> ADP + Phosphate + Succinyl-CoA  (cytosol)
   Genes: pit:PIN17_A0725 or pit:PIN17_A0726